One subsystem of Staphylococcus_intermedius_ATCC_27335 (opencobra/cobratoolbox), a genome-scale metabolic model of Staphylococcus intermedius: 5 reactions.

1. 2-octaprenyl-6-methoxyphenol hydroxylase (anaerobic)
   3 H2O + 2 ATP + NAD+ + 2-Octaprenyl-6-methoxyphenol => 3 H+ + 2 ADP + 2 phosphate + NADH + 2-Octaprenyl-6-methoxy-1,4-benzoquinol  (cytosol)

2. 2-Octaprenyl-6-methoxy-benzoquinol methylase, EC 2.1.1.201
   S-Adenosyl-L-methionine + 2-Octaprenyl-6-methoxy-1,4-benzoquinol => H+ + S-Adenosyl-L-homocysteine + 2-Octaprenyl-3-methyl-6-methoxy- 1,4-benzoquinol  (cytosol)

3. 2-Octaprenyl-3-methyl-6-methoxy-1,4-benzoquinol hydroxylase (anaerobic)
   3 H2O + 2 ATP + NAD+ + 2-Octaprenyl-3-methyl-6-methoxy- 1,4-benzoquinol => 3 H+ + 2 ADP + 2 phosphate + NADH + 2-Octaprenyl-3-methyl-5-hydroxy-6-methoxy-1,4-benzoquinol  (cytosol)

4. 3-Dimethylubiquinonol 3-methyltransferase, EC 2.1.1.64
   S-Adenosyl-L-methionine + 2-Octaprenyl-3-methyl-5-hydroxy-6-methoxy-1,4-benzoquinol => H+ + S-Adenosyl-L-homocysteine + Ubiquinol-8  (cytosol)

5. 2-Octaprenylphenol hydroxylase (anaerobic)
   3 H2O + 2 ATP + NAD+ + 2-Octaprenylphenol => 3 H+ + 2 ADP + 2 phosphate + NADH + 2-Octaprenyl-6-hydroxyphenol  (cytosol)

Subsystem: Ubiquinone and other terpenoid-quinone biosynthesis